ENGRO 2 (CompBtBs/FalseDiscoveriesAnalysis): UREA CYCLE
Organism: Homo sapiens
3 reactions and 3 genes.
The model file names no subsystems; reactions are grouped by the subsystem or pathway that their identifiers have in BiGG, VMH, KEGG or MetaCyc, so a group may be only a fragment of its pathway.

1. ALDH18A1, EC 1.2.1.88, 1.5.1.12
   glutamatem + 2 Hm + NADHm ⇌ Lglu5semialdehydem + H2Om + NADm  (mitochondrium)
   Genes: ALDH4A1

2. CK, EC 2.7.3.2
   ATPc + creatinec ⇌ ADPc + Hc + creatinePc  (cytosol)
   Genes: CKM or CKB

3. CRTNsynthase
   creatinePc → creatininec + Pic  (cytosol)